Soybean_GSMM (LucianaMartins26/DielModels): Cysteine and methionine metabolism
Organism: an organism or community that the file does not name
4 reactions and 6 genes.
The model file names no subsystems; reactions are grouped by the subsystem or pathway that their identifiers have in BiGG, VMH, KEGG or MetaCyc, so a group may be only a fragment of its pathway.

1. 5-(Methylthio)-2,3-dioxopentyl-phosphate phosphohydrolase
   5-(methylthio)-2,3-dioxopentyl 1-phosphate + H2O → 1,2-dihydroxy-5-(methylthio)pent-1-en-3-one + H+ + phosphate  (cytosol)
   Genes: GN7V-65325 or GN7V-47253 or GN7V-59159 or GN7V-63574

2. D-Cysteine sulfide-lyase (deaminating)
   D-cysteine + H2O → ammonium + hydrogen sulfide + pyruvate  (cytosol)
   Genes: GN7V-65089 or GN7V-59235

3. S-adenosyl-L-methionine:L-homocysteine S-methyltransferase
   Homocysteine + S-adenosyl-L-methionine → S-adenosyl-L-homocysteine + L-Methionine + H+  (cytosol)

4. O-Acetyl-L-homoserine succinate-lyase (adding cysteine)
   O-acetyl-L-homoserine + L-cysteine → Acetate + L-cystathionine + H+  (cytosol)